HOP62 (SysBioChalmers/EnzymeConstrained_humanModels): Arachidonic acid metabolism
Organism: Homo sapiens
82 reactions and 60 genes.

- arachidonate + H+ + NADPH + O2 -> 7-HETE + H2O + NADP+ in the cytosol. HMR_0931 (EC 1.14.14.1), encoded by CYP1B1 or CYP2U1 or CYP2S1 or CYP4F11.
- arachidonate + H+ + NADPH + O2 -> 8-HETE + H2O + NADP+ in the cytosol. HMR_0932 (EC 1.14.14.1), encoded by CYP1B1 or CYP2U1 or CYP2S1 or CYP4F11.
- arachidonate + H+ + NADPH + O2 -> 9-HETE + H2O + NADP+ in the cytosol. HMR_0933 (EC 1.14.14.1), encoded by CYP1B1 or CYP2U1 or CYP2S1 or CYP4F11.
- arachidonate + H+ + NADPH + O2 -> 10-HETE + H2O + NADP+ in the cytosol. HMR_0934 (EC 1.14.14.1), encoded by CYP1B1 or CYP2U1 or CYP2S1 or CYP4F11.
- arachidonate + H+ + NADPH + O2 -> 11-HETE + H2O + NADP+ in the cytosol. HMR_0935 (EC 1.14.14.1), encoded by CYP1B1 or CYP2U1 or CYP2S1 or CYP4F11.
- arachidonate + H+ + NADPH + O2 -> 13-HETE + H2O + NADP+ in the cytosol. HMR_0936 (EC 1.14.14.1), encoded by CYP1B1 or CYP2U1 or CYP2S1 or CYP4F11.
- arachidonate + H+ + NADPH + O2 -> 16(R)-HETE + H2O + NADP+ in the cytosol. HMR_0937 (EC 1.14.14.1), encoded by CYP1B1 or CYP2U1 or CYP2S1 or CYP4F11.
- arachidonate + H+ + NADPH + O2 -> 17-HETE + H2O + NADP+ in the cytosol. HMR_0938 (EC 1.14.14.1), encoded by CYP1B1 or CYP2U1 or CYP2S1 or CYP4F11.
- arachidonate + H+ + NADPH + O2 -> 18-HETE + H2O + NADP+ in the cytosol. HMR_0939 (EC 1.14.14.1), encoded by CYP1B1 or CYP2U1 or CYP2S1 or CYP4F11.
- arachidonate + H+ + NADPH + O2 -> 19(S)-HETE + H2O + NADP+ in the cytosol. HMR_0940 (EC 1.14.14.1), encoded by CYP1B1 or CYP2U1 or CYP2S1 or CYP4F11.
- arachidonate + H+ + NADPH + O2 -> 5,6-EET + H2O + NADP+ in the cytosol. Unspecific Monooxygenase (EC 1.14.14.1), encoded by CYP1B1 or CYP2U1 or CYP2S1 or CYP4F11.
- 5,6-EET + H2O -> 5,6-DHET in the cytosol. HMR_0945 (EC 3.3.2.9, 3.3.2.10), encoded by EPHX1.
- arachidonate + FADH2 + O2 -> 5,6-EET + FAD + H2O in the cytosol. HMR_0943 (EC 1.14.14.1), encoded by CYP1B1 or CYP2U1 or CYP2S1 or CYP4F11. PMID 8651708.
- arachidonate + FADH2 + O2 -> 5,6-EET + FAD + H2O in the endoplasmic reticulum. HMR_0944 (EC 1.14.14.1), encoded by CYP1B1 or CYP2U1 or CYP2S1 or CYP4F11. PMID 8651708.
- arachidonate + H+ + NADPH + O2 -> 8,9-EET + H2O + NADP+ in the cytosol. Unspecific Monooxygenase (EC 1.14.14.1), encoded by CYP1B1 or CYP2U1 or CYP2S1 or CYP4F11.
- 8,9-EET + H2O -> 8,9-DHET in the cytosol. HMR_0949 (EC 3.3.2.9, 3.3.2.10), encoded by EPHX1.
- arachidonate + FADH2 + O2 -> 8,9-EET + FAD + H2O in the cytosol. HMR_0947 (EC 1.14.14.1), encoded by CYP1B1 or CYP2U1 or CYP2S1 or CYP4F11. PMID 8651708.
- arachidonate + FADH2 + O2 -> 8,9-EET + FAD + H2O in the endoplasmic reticulum. HMR_0948 (EC 1.14.14.1), encoded by CYP1B1 or CYP2U1 or CYP2S1 or CYP4F11. PMID 8651708.
- arachidonate + H+ + NADPH + O2 -> 11,12-EET + H2O + NADP+ in the cytosol. HMR 0950 (EC 1.14.14.1), encoded by CYP1B1 or CYP2U1 or CYP2S1 or CYP4F11.
- 11,12-EET + H2O -> 11,12-DHET in the cytosol. HMR_0953 (EC 3.3.2.9, 3.3.2.10), encoded by EPHX1.
- 11,12-EET + ATP + CoA + 2 H2O + NAD+ + O2 -> 9,10-epoxy-(6Z,12Z)-octadecadienoic acid + acetyl-CoA + AMP + H2O2 + NADH + PPi in the cytosol. HMR_1065 (EC 1.1.1.35, 1.3.3.6, 2.3.1.154, 2.3.1.16, 3.1.2.2, 4.2.1.17, 5.1.99.4, 6.2.1.-), encoded by ACAA1 or HSD17B10 or HADHA or ACOX3 or ACOT7 or ACOT8 or ACOT2 or ECHS1 or SLC27A1 or HSD17B4 or HADHB or HADH or SLC27A2 or SLC27A3 or AASDH or ACOX1 or ACSF2 or SLC27A4 or ACAA2 or ACSF3 or ACOT4 or ACOT1 or AMACR.
- 9,10-epoxy-(6Z,12Z)-octadecadienoic acid + ATP + CoA + 2 H2O + NAD+ + O2 -> 7,8-epoxy-(4Z,10Z)-hexadecadienoic acid + acetyl-CoA + AMP + 2 H+ + H2O2 + NADH + PPi in the cytosol. HMR_1066 (EC 1.1.1.35, 1.3.3.6, 2.3.1.154, 2.3.1.16, 3.1.2.2, 4.2.1.17, 5.1.99.4, 6.2.1.-), encoded by ACAA1 or HSD17B10 or HADHA or ACOX3 or ACOT7 or ACOT8 or ACOT2 or ECHS1 or SLC27A1 or HSD17B4 or HADHB or HADH or SLC27A2 or SLC27A3 or AASDH or ACOX1 or ACSF2 or SLC27A4 or ACAA2 or ACSF3 or ACOT4 or ACOT1 or AMACR.
- 7,8-epoxy-(4Z,10Z)-hexadecadienoic acid + ATP + CoA + 2 H2O + NAD+ + O2 -> 5,6-epoxy-(8Z)-tetradecenoic acid + acetyl-CoA + AMP + H2O2 + NADH + PPi in the cytosol. HMR_1067 (EC 1.1.1.35, 1.3.3.6, 2.3.1.154, 2.3.1.16, 3.1.2.2, 4.2.1.17, 5.1.99.4, 6.2.1.-), encoded by ACAA1 or HSD17B10 or HADHA or ACOX3 or ACOT7 or ACOT8 or ACOT2 or ECHS1 or SLC27A1 or HSD17B4 or HADHB or HADH or SLC27A2 or SLC27A3 or AASDH or ACOX1 or ACSF2 or SLC27A4 or ACAA2 or ACSF3 or ACOT4 or ACOT1 or AMACR.
- arachidonate + FADH2 + O2 -> 11,12-EET + FAD + H2O in the cytosol. HMR_0951 (EC 1.14.14.1), encoded by CYP1B1 or CYP2U1 or CYP2S1 or CYP4F11. PMID 8651708.
- arachidonate + H+ + NADPH + O2 -> 14,15-EET + H2O + NADP+ in the cytosol. HMR 0954 (EC 1.14.14.1), encoded by CYP1B1 or CYP2U1 or CYP2S1 or CYP4F11.
- 14,15-EET + H2O -> 14,15-DHET in the cytosol. HMR_0957 (EC 3.3.2.9, 3.3.2.10), encoded by EPHX1.
- 14,15-EET + ATP + CoA + 2 H2O + NAD+ + O2 -> 12,13-epoxy-(6Z,9Z)-octadecadienoic acid + acetyl-CoA + AMP + H2O2 + NADH + PPi in the cytosol. HMR_1068 (EC 1.1.1.35, 1.3.3.6, 2.3.1.154, 2.3.1.16, 3.1.2.2, 4.2.1.17, 5.1.99.4, 6.2.1.-), encoded by ACAA1 or HSD17B10 or HADHA or ACOX3 or ACOT7 or ACOT8 or ACOT2 or ECHS1 or SLC27A1 or HSD17B4 or HADHB or HADH or SLC27A2 or SLC27A3 or AASDH or ACOX1 or ACSF2 or SLC27A4 or ACAA2 or ACSF3 or ACOT4 or ACOT1 or AMACR.
- 12,13-epoxy-(6Z,9Z)-octadecadienoic acid + ATP + CoA + 2 H2O + NAD+ + O2 -> 10,11-epoxy-(4Z,7Z)-hexadecadienoic acid + acetyl-CoA + AMP + 2 H+ + H2O2 + NADH + PPi in the cytosol. HMR_1069 (EC 1.1.1.35, 1.3.3.6, 2.3.1.154, 2.3.1.16, 3.1.2.2, 4.2.1.17, 5.1.99.4, 6.2.1.-), encoded by ACAA1 or HSD17B10 or HADHA or ACOX3 or ACOT7 or ACOT8 or ACOT2 or ECHS1 or SLC27A1 or HSD17B4 or HADHB or HADH or SLC27A2 or SLC27A3 or AASDH or ACOX1 or ACSF2 or SLC27A4 or ACAA2 or ACSF3 or ACOT4 or ACOT1 or AMACR.
- 10,11-epoxy-(4Z,7Z)-hexadecadienoic acid + ATP + CoA + H+ + 2 H2O + NAD+ + O2 -> 8,9-epoxy-(5Z)-tetradecenoic acid + acetyl-CoA + AMP + H2O2 + NADH + PPi in the cytosol. HMR_1070 (EC 1.1.1.35, 1.3.3.6, 2.3.1.154, 2.3.1.16, 3.1.2.2, 4.2.1.17, 5.1.99.4, 6.2.1.-), encoded by ACAA1 or HSD17B10 or HADHA or ACOX3 or ACOT7 or ACOT8 or ACOT2 or ECHS1 or SLC27A1 or HSD17B4 or HADHB or HADH or SLC27A2 or SLC27A3 or AASDH or ACOX1 or ACSF2 or SLC27A4 or ACAA2 or ACSF3 or ACOT4 or ACOT1 or AMACR.
- arachidonate + FADH2 + O2 -> 14,15-EET + FAD + H2O in the cytosol. HMR_0955 (EC 1.14.14.1), encoded by CYP1B1 or CYP2U1 or CYP2S1 or CYP4F11. PMID 8651708.
- arachidonate + FADH2 + O2 -> 14,15-EET + FAD + H2O in the endoplasmic reticulum. HMR_0956 (EC 1.14.14.1), encoded by CYP1B1 or CYP2U1 or CYP2S1 or CYP4F11. PMID 8651708.
- 5(S)-HPETE + 2 GSH -> 5(S)-HETE + GSSG + H2O in the cytosol. Glutathione Peroxidase (EC 1.11.1.9), encoded by GPX7 or PRDX6 or GPX8 or GPX4 or GPX3 or GPX1.
- 5(S)-HETE + H+ + NADPH + O2 -> 20-hydroxy-5S-HETE + H2O + NADP+ in the cytosol. HMR_0969 (EC 1.14.13.30), encoded by CYP4F11. PMID 7929234, 1326548.
- 5(S)-HETE + 2 H+ + O2 -> 5,15-DiHETE + H2O in the cytosol. HMR_0971 (EC 1.13.11.34), encoded by ALOX5. PMID 1326548, 7929234.
- 5(S)-HETE + NADP+ <-> 5-oxo-ETE + H+ + NADPH in the cytosol. HMR_0973 (EC 1.1.1.184), encoded by DHRS4 or CBR1 or CBR3. PMID 1326548, 7929234.
- 5(S)-HPETE + 2 GSH -> 5(S)-HETE + GSSG + H2O in the mitochondria. Glutathione Peroxidase (EC 1.11.1.9), encoded by GPX7 or PRDX6 or GPX8 or GPX4 or GPX3 or GPX1.
- 5(S)-HETE + NADP+ <-> H+ + NADPH + 5-oxo-ETE in the mitochondria. Carbonyl Reductase (NADPH) (EC 1.1.1.184), encoded by DHRS4. PMID 1326548, 7929234.
- O2 + 2 5-oxo-ETE -> 2 5-oxo-12-HETE in the mitochondria. Arachidonate 12-Lipoxygenase (EC 1.13.11.31), no gene assigned. PMID 1326548, 7929234.
- leukotriene B4 + NADP+ <-> H+ + NADPH + 5-oxo-12-HETE in the mitochondria. Carbonyl Reductase (NADPH) (EC 1.1.1.184), encoded by DHRS4. PMID 1326548, 7929234.
- 5,12-DiHETE + NADP+ <-> 5-oxo-12-HETE + H+ + NADPH in the cytosol. Carbonyl Reductase (NADPH) (EC 1.1.1.184), encoded by DHRS4 or CBR1 or CBR3. PMID 7929234, 1326548.
- 5-oxo-12-HETE <-> 5-oxo-6-trans-LTB4 in the cytosol. HMR 0979, no gene assigned. PMID 1326548, 7929234.
- leukotriene B4 + NADP+ <-> 5-oxo-12-HETE + H+ + NADPH in the cytosol. Carbonyl Reductase (NADPH) (EC 1.1.1.184), encoded by CBR1 or CBR3. PMID 1326548, 7929234.
- 5,12-DiHETE + H+ + NADPH + O2 -> 5,12,20-TriHETE + H2O + NADP+ in the cytosol. Leukotriene-B4 20-Monooxygenase (EC 1.14.13.30), encoded by CYP4F11. PMID 9837935, 2377602, 10224163.
- 11,12,15-THETA <-> 15H-11,12-EETA + H2O in the cytosol. HMR_0992 (EC 1.14.14.1), encoded by CYP1B1 or CYP2U1 or CYP2S1 or CYP4F11.
- 15(S)-HPETE <-> 15H-11,12-EETA in the cytosol. HMR_0991 (EC 1.14.14.1), encoded by CYP1B1 or CYP2U1 or CYP2S1 or CYP4F11.
- 11,14,15-THETA <-> 11h-14,15-EETA + H2O in the cytosol. HMR_0994 (EC 1.14.14.1), encoded by CYP1B1 or CYP2U1 or CYP2S1 or CYP4F11.
- 11h-14,15-EETA <-> 15(S)-HPETE in the cytosol. HMR_0993 (EC 1.14.14.1), encoded by CYP1B1 or CYP2U1 or CYP2S1 or CYP4F11.
- arachidonate + H+ + NADPH + O2 -> 15(R)-HETE + H2O + NADP+ in the cytosol. HMR_0995 (EC 1.14.99.1), encoded by PTGS2.
- arachidonate + H+ + NADPH + O2 -> 15(R)-HETE + H2O + NADP+ in the endoplasmic reticulum. HMR_0997 (EC 1.14.99.1), encoded by PTGS2.
- (5S,6S)-epoxy-(15R)-hydroxy-ETE + H2O <-> 15-epi-lipoxin A4 in the cytosol. HMR_1002 (EC 3.3.2.9, 3.3.2.10), encoded by EPHX1. PMID 11323741, 9870464.
- (5S,6S)-epoxy-(15R)-hydroxy-ETE + H2O <-> 15-epi-lipoxin A4 in the peroxisome. HMR_1003 (EC 3.3.2.9, 3.3.2.10), encoded by EPHX1. PMID 11323741, 9870464.
- (5S,6S)-epoxy-(15R)-hydroxy-ETE + H2O <-> 15-epi-lipoxin A4 in the endoplasmic reticulum. HMR_1004 (EC 3.3.2.9, 3.3.2.10), encoded by EPHX1. PMID 11323741, 9870464.
- (5S,6S)-epoxy-(15R)-hydroxy-ETE + H2O <-> 15-epi-lipoxin B4 in the cytosol. HMR_1006 (EC 3.3.2.9, 3.3.2.10), encoded by EPHX1. PMID 11323741, 9870464.
- (5S,6S)-epoxy-(15R)-hydroxy-ETE + H2O <-> 15-epi-lipoxin B4 in the peroxisome. HMR_1007 (EC 3.3.2.9, 3.3.2.10), encoded by EPHX1. PMID 11323741, 9870464.
- (5S,6S)-epoxy-(15R)-hydroxy-ETE + H2O <-> 15-epi-lipoxin B4 in the endoplasmic reticulum. HMR_1008 (EC 3.3.2.9, 3.3.2.10), encoded by EPHX1. PMID 11323741, 9870464.
- 5,6-epoxytetraene + H2O <-> lipoxin B4 in the cytosol. HMR_1020 (EC 3.3.2.9, 3.3.2.10), encoded by EPHX1. PMID 11323741, 9870464.
- 5,6-epoxytetraene + H2O <-> lipoxin B4 in the nucleus. HMR_1021 (EC 3.3.2.9, 3.3.2.10), encoded by EPHX1. PMID 11323741, 9870464.
- 5,6-epoxytetraene + H2O <-> lipoxin B4 in the endoplasmic reticulum. HMR_1022 (EC 3.3.2.9, 3.3.2.10), encoded by EPHX1. PMID 11323741, 9870464.
- 5,6-epoxytetraene + H2O <-> lipoxin B4 in the peroxisome. HMR_1023 (EC 3.3.2.9, 3.3.2.10), encoded by EPHX1. PMID 11323741, 9870464.
- 5,6-epoxytetraene + H2O <-> lipoxin A4 in the cytosol. HMR_1025 (EC 3.3.2.9, 3.3.2.10), encoded by EPHX1. PMID 9870464, 11323741.
- 5,6-epoxytetraene + H2O <-> lipoxin A4 in the nucleus. HMR_1026 (EC 3.3.2.9, 3.3.2.10), encoded by EPHX1. PMID 9870464, 11323741.
- 5,6-epoxytetraene + H2O <-> lipoxin A4 in the endoplasmic reticulum. HMR_1027 (EC 3.3.2.9, 3.3.2.10), encoded by EPHX1. PMID 9870464, 11323741.
- 5,6-epoxytetraene + H2O <-> lipoxin A4 in the peroxisome. HMR_1028 (EC 3.3.2.9, 3.3.2.10), encoded by EPHX1. PMID 9870464, 11323741.
- arachidonate + O2 -> 12(S)-HPETE in the endoplasmic reticulum. Arachidonate:Oxygen 12-Oxidoreductase (EC 1.13.11.31), encoded by ALOX12.
- 12(S)-HPETE + 2 GSH -> 12(S)-HETE + GSSG + H2O in the endoplasmic reticulum. Arachidonate 12-Lipoxygenase (EC 1.13.11.31), encoded by ALOX12.
- 12(S)-HETE + H+ + NADPH + O2 -> 12,20-diHETE + H2O + NADP+ in the endoplasmic reticulum. HMR_1072 (EC 1.14.13.30), encoded by CYP4F11. PMID 3040745.
- 12(S)-HPETE <-> hepoxilin A3 in the endoplasmic reticulum. HMR_1049 (EC 1.11.1.9), encoded by GPX7 or PRDX6 or GPX8 or GPX4 or GPX3 or GPX1. PMID 9837935, 3942774, 2377602, 10224163.
- H2O + hepoxilin A3 <-> trioxilin A3 in the endoplasmic reticulum. HMR_1057 (EC 3.3.2.9, 3.3.2.10), encoded by EPHX1. PMID 3942774.
- H+ + hepoxilin A3 + NADPH + O2 -> 20-OH-hepoxilin A3 + H2O + NADP+ in the endoplasmic reticulum. HMR_1061 (EC 1.14.13.30), encoded by CYP4F11. PMID 9837935, 2377602, 10224163.
- 12(S)-HPETE + 2 GSH -> 12(S)-HETE + GSSG + H2O in the cytosol. Arachidonate 12-Lipoxygenase (EC 1.13.11.31), encoded by ALOX12.
- 12(S)-HETE + H+ + NADPH + O2 -> 12,20-diHETE + H2O + NADP+ in the cytosol. HMR_1071 (EC 1.14.13.30), encoded by CYP4F11. PMID 3040745.
- 12(S)-HETE + H+ + NADH <-> 12-hetre + NAD+ in the cytosol. HMR_1074 (EC 1.3.1.-), encoded by PTGR1 or HSD17B12.
- 12(S)-HPETE <-> hepoxilin A3 in the cytosol. HMR_1043 (EC 1.11.1.9), encoded by GPX7 or PRDX6 or GPX8 or GPX4 or GPX3 or GPX1. PMID 9837935, 3942774, 2377602, 10224163.
- GSH + hepoxilin A3 <-> hepoxilin A3-c in the cytosol. HMR_1050 (EC 2.5.1.18), encoded by MGST1 or GSTO2 or GSTP1 or MGST2 or GSTT2 or GSTZ1 or GSTT2B or GSTM3 or MGST3 or PTGES or GSTO1 or GSTM4 or GSTA4 or GSTK1 or GSTM2. PMID 9755286.
- H2O + hepoxilin A3 <-> trioxilin A3 in the cytosol. HMR_1055 (EC 3.3.2.9, 3.3.2.10), encoded by EPHX1. PMID 3942774.
- H+ + hepoxilin A3 + NADPH + O2 -> 20-OH-hepoxilin A3 + H2O + NADP+ in the cytosol. HMR_1059 (EC 1.14.13.30), encoded by CYP4F11. PMID 9837935, 2377602, 10224163.
- 12(S)-HPETE <-> hepoxilin A3 in the extracellular. HMR_1045 (EC 1.11.1.9), encoded by GPX7 or PRDX6 or GPX8 or GPX4 or GPX3 or GPX1. PMID 9837935, 3942774, 2377602, 10224163.
- 12(S)-HPETE <-> hepoxilin A3 in the peroxisome. HMR_1048 (EC 1.11.1.9), encoded by GPX7 or PRDX6 or GPX8 or GPX4 or GPX3 or GPX1. PMID 9837935, 3942774, 2377602, 10224163.
- GSH + hepoxilin A3 <-> hepoxilin A3-c in the peroxisome. HMR_1054 (EC 2.5.1.18), encoded by MGST1 or GSTO2 or GSTP1 or MGST2 or GSTT2 or GSTZ1 or GSTT2B or GSTM3 or MGST3 or PTGES or GSTO1 or GSTM4 or GSTA4 or GSTK1 or GSTM2. PMID 9755286.
- H2O + hepoxilin A3 <-> trioxilin A3 in the peroxisome. HMR_1058 (EC 3.3.2.9, 3.3.2.10), encoded by EPHX1. PMID 3942774.
- arachidonyl-CoA + H2O -> arachidonate + CoA + H+ in the peroxisome. HMR_3015 (EC 3.1.2.2, 3.1.2.22), encoded by ACOT7 or ACOT2 or PPT1 or ACOT4 or ACOT1 or PPT2 or EGFL8. PMID 10092594, 6151837.
- arachidonate + H+ + NADPH + O2 -> 15(R)-HETE + H2O + NADP+ in the peroxisome. HMR_0996 (EC 1.14.99.1), encoded by PTGS2.